Transport, Golgi apparatus in an organism or community that the file does not name
Subsystem of modelColonErrors (franciscozorrilla/Chalmers-iGEM2018), a genome-scale metabolic model of an organism or community that the file does not name. It holds 24 reactions.

1. HMR_0734
   PC-LD pool [cytosol] ⇌ PC-LD pool [Golgi apparatus]

2. HMR_0918
   UDP-galactose [cytosol] + UMP [Golgi apparatus] ⇌ UDP-galactose [Golgi apparatus] + UMP [cytosol]

3. HMR_4125
   UDP-xylose [cytosol] + UMP [Golgi apparatus] ⇌ UDP-xylose [Golgi apparatus] + UMP [cytosol]

4. HMR_7204
   UDP-glucuronate [cytosol] + UMP [Golgi apparatus] ⇌ UDP-glucuronate [Golgi apparatus] + UMP [cytosol]

5. HMR_7433
   UDP-N-acetyl-D-galactosamine [cytosol] + UMP [Golgi apparatus] ⇌ UDP-N-acetyl-D-galactosamine [Golgi apparatus] + UMP [cytosol]

6. HMR_7434
   UDP-N-acetylglucosamine [cytosol] + UMP [Golgi apparatus] ⇌ UDP-N-acetylglucosamine [Golgi apparatus] + UMP [cytosol]

7. HMR_4892
   H2O [cytosol] ⇌ H2O [Golgi apparatus]

8. HMR_7201
   Xyl-L-Ser-[protein] [endoplasmic reticulum] → Xyl-L-Ser-[protein] [Golgi apparatus]

9. HMR_7675
   glucose [cytosol] ⇌ glucose [Golgi apparatus]

10. HMR_7693
   CMP [Golgi apparatus] + CMP-N-acetylneuraminate [cytosol] ⇌ CMP [cytosol] + CMP-N-acetylneuraminate [Golgi apparatus]

11. HMR_7733
   GDP-L-fucose [cytosol] + GMP [Golgi apparatus] ⇌ GDP-L-fucose [Golgi apparatus] + GMP [cytosol]

12. HMR_7740
   PAPS [cytosol] ⇌ PAPS [Golgi apparatus]

13. HMR_7743
   GDP [cytosol] + H+ [cytosol] ⇌ GDP [Golgi apparatus] + H+ [Golgi apparatus]

14. HMR 8084
   cGMP [cytosol] ⇌ cGMP [Golgi apparatus]

15. HMR 8086
   cAMP [cytosol] ⇌ cAMP [Golgi apparatus]

16. HMR_8146
   glucosylceramide pool [cytosol] ⇌ glucosylceramide pool [Golgi apparatus]

17. HMR_8193
   N-acetylgalactosamine [cytosol] ⇌ N-acetylgalactosamine [Golgi apparatus]

18. HMR_8199
   alpha-GalNAc-globoside [cytosol] ⇌ alpha-GalNAc-globoside [Golgi apparatus]

19. HMR_8207
   sulfatide galactocerebroside [cytosol] ⇌ sulfatide galactocerebroside [Golgi apparatus]

20. HMR_8241
   SM pool [cytosol] ⇌ SM pool [Golgi apparatus]

21. HMR_8496
   acetate [cytosol] ⇌ acetate [Golgi apparatus]

22. HMR_8904
   GT1a [cytosol] ⇌ GT1a [Golgi apparatus]

23. HMR 1916
   cholesterol [cytosol] ⇌ cholesterol [Golgi apparatus]

24. HMR_8661
   ATP [cytosol] + cholesterol [Golgi apparatus] + H2O [cytosol] → ADP [cytosol] + cholesterol [cytosol] + Pi [cytosol]